AGORA2 Eubacterium rectale ERR1022482: Exchange/demand reaction
Organism: Eubacterium rectale ERR1022482
143 reactions and 113 genes.

1. Demand for ATP, Cytosolic
   ATP + H2O => ADP + H+ + phosphate  (cytosol)

2. DNA replication
   => DNA replication  (cytosol)
   Genes: ERR1022482.contigs.RAST.CDS.2349 and ERR1022482.contigs.RAST.CDS.2858 and unknown gene and (ERR1022482.contigs.RAST.CDS.547 or ERR1022482.contigs.RAST.CDS.826 or ERR1022482.contigs.RAST.CDS.3202 or ERR1022482.contigs.RAST.CDS.1920 or ERR1022482.contigs.RAST.CDS.392) and ERR1022482.contigs.RAST.CDS.1773 and (ERR1022482.contigs.RAST.CDS.1150 or ERR1022482.contigs.RAST.CDS.1915 or ERR1022482.contigs.RAST.CDS.2712) and unknown gene and ERR1022482.contigs.RAST.CDS.835 and ERR1022482.contigs.RAST.CDS.1602 and ERR1022482.contigs.RAST.CDS.1769 and unknown gene and ERR1022482.contigs.RAST.CDS.2438 and (ERR1022482.contigs.RAST.CDS.2574 or ERR1022482.contigs.RAST.CDS.1772) and ERR1022482.contigs.RAST.CDS.3119 and ERR1022482.contigs.RAST.CDS.2699 and ERR1022482.contigs.RAST.CDS.2575 and (ERR1022482.contigs.RAST.CDS.1337 or ERR1022482.contigs.RAST.CDS.3083 or ERR1022482.contigs.RAST.CDS.2360 or ERR1022482.contigs.RAST.CDS.3283) and ERR1022482.contigs.RAST.CDS.2859 and ERR1022482.contigs.RAST.CDS.2865 and (ERR1022482.contigs.RAST.CDS.2308 or ERR1022482.contigs.RAST.CDS.2636 or ERR1022482.contigs.RAST.CDS.1074) and unknown gene and ERR1022482.contigs.RAST.CDS.366 and ERR1022482.contigs.RAST.CDS.1768

3. Protein biosynthesis
   => Protein biosynthesis  (cytosol)
   Genes: ERR1022482.contigs.RAST.CDS.2176 and ERR1022482.contigs.RAST.CDS.1001 and ERR1022482.contigs.RAST.CDS.1002 and ERR1022482.contigs.RAST.CDS.407 and ERR1022482.contigs.RAST.CDS.973 and ERR1022482.contigs.RAST.CDS.993 and ERR1022482.contigs.RAST.CDS.1034 and ERR1022482.contigs.RAST.CDS.1659 and ERR1022482.contigs.RAST.CDS.1198 and ERR1022482.contigs.RAST.CDS.1597 and ERR1022482.contigs.RAST.CDS.985 and ERR1022482.contigs.RAST.CDS.2617 and unknown gene and ERR1022482.contigs.RAST.CDS.990 and ERR1022482.contigs.RAST.CDS.995 and ERR1022482.contigs.RAST.CDS.1000 and ERR1022482.contigs.RAST.CDS.3430 and ERR1022482.contigs.RAST.CDS.3124 and ERR1022482.contigs.RAST.CDS.2864 and ERR1022482.contigs.RAST.CDS.999 and ERR1022482.contigs.RAST.CDS.3525 and ERR1022482.contigs.RAST.CDS.989 and ERR1022482.contigs.RAST.CDS.825 and ERR1022482.contigs.RAST.CDS.409 and ERR1022482.contigs.RAST.CDS.2792 and ERR1022482.contigs.RAST.CDS.996 and ERR1022482.contigs.RAST.CDS.1593 and ERR1022482.contigs.RAST.CDS.1006 and ERR1022482.contigs.RAST.CDS.2147 and ERR1022482.contigs.RAST.CDS.3606 and ERR1022482.contigs.RAST.CDS.998 and ERR1022482.contigs.RAST.CDS.2690 and ERR1022482.contigs.RAST.CDS.971 and ERR1022482.contigs.RAST.CDS.1033 and ERR1022482.contigs.RAST.CDS.982 and ERR1022482.contigs.RAST.CDS.987 and ERR1022482.contigs.RAST.CDS.2177 and ERR1022482.contigs.RAST.CDS.2190 and ERR1022482.contigs.RAST.CDS.2681 and ERR1022482.contigs.RAST.CDS.2555 and ERR1022482.contigs.RAST.CDS.994 and ERR1022482.contigs.RAST.CDS.974 and ERR1022482.contigs.RAST.CDS.3607 and ERR1022482.contigs.RAST.CDS.2595 and ERR1022482.contigs.RAST.CDS.1027 and ERR1022482.contigs.RAST.CDS.2818 and ERR1022482.contigs.RAST.CDS.1032 and ERR1022482.contigs.RAST.CDS.988 and ERR1022482.contigs.RAST.CDS.977 and ERR1022482.contigs.RAST.CDS.590 and ERR1022482.contigs.RAST.CDS.272 and ERR1022482.contigs.RAST.CDS.1767 and unknown gene and ERR1022482.contigs.RAST.CDS.1610 and ERR1022482.contigs.RAST.CDS.975 and ERR1022482.contigs.RAST.CDS.997 and ERR1022482.contigs.RAST.CDS.983 and (ERR1022482.contigs.RAST.CDS.3524 or ERR1022482.contigs.RAST.CDS.404) and ERR1022482.contigs.RAST.CDS.821 and ERR1022482.contigs.RAST.CDS.1621 and ERR1022482.contigs.RAST.CDS.1154 and ERR1022482.contigs.RAST.CDS.2701 and ERR1022482.contigs.RAST.CDS.408 and unknown gene and ERR1022482.contigs.RAST.CDS.986 and ERR1022482.contigs.RAST.CDS.2133 and ERR1022482.contigs.RAST.CDS.827 and ERR1022482.contigs.RAST.CDS.984 and unknown gene and ERR1022482.contigs.RAST.CDS.2790 and ERR1022482.contigs.RAST.CDS.991 and ERR1022482.contigs.RAST.CDS.1110 and ERR1022482.contigs.RAST.CDS.2678 and ERR1022482.contigs.RAST.CDS.992 and ERR1022482.contigs.RAST.CDS.2146 and ERR1022482.contigs.RAST.CDS.2347 and ERR1022482.contigs.RAST.CDS.1028

4. RNA transcription
   => RNA transcription  (cytosol)
   Genes: ERR1022482.contigs.RAST.CDS.2181 and unknown genes and ERR1022482.contigs.RAST.CDS.1031 and ERR1022482.contigs.RAST.CDS.972 and ERR1022482.contigs.RAST.CDS.2359 and unknown genes and ERR1022482.contigs.RAST.CDS.1030 and ERR1022482.contigs.RAST.CDS.1603 and ERR1022482.contigs.RAST.CDS.1594 and ERR1022482.contigs.RAST.CDS.3116

Boundary reactions, cytosol, leaves the system: 4-Hydroxy-benzyl alcohol; 5-deoxyribose; 5-Methylthio-D-ribose; Hydroquinone; Biotin.

Boundary reactions, cytosol, both ways: 4,5-dihydroxy-2,3-pentanedione; Produced biomass; Peptidoglycan polymer (n-1 subunits).

Boundary reactions, extracellular space, both ways: meso-2,6-Diaminoheptanedioate; 4-Aminobutanoate; 4-Aminobenzoate; Acetate; Acetaldehyde; N-acetyl-D-glucosamine; Adenine; Adenosylcobalamin; D-alanine; L-alanine; L-alanyl-L-aspartate; L-alanyl-L-glutamine; L-alanyl-L-glutamate; L-alanylglycine; L-alanyl-L-histidine; L-alanyl-L-leucine; L-alanyl-L-threonine; Amylopectin, 900 repeat units; amylose (n=300 repeat units, alpha-1,4-glc); L-arabinose; Arabinotriose; Arbutin; L-arginine; L-asparagine; L-aspartate; Biotin; Butyrate; calcium(2+); Cob(I)alamin; Cob(II)alamin; Cadmium; cellobiose; L-cysteinylglycine; Chloride; Carbon dioxide; Co2+; chromate; Cu2+; L-cysteine; laurate; 2-deoxy-D-ribose; Fe2+; Fe3+; Folate; Formate; D-Fructose; Fumarate; D-Galactose; galactitol; D-Glucosamine; D-glucose; L-glutamine; L-glutamate; Glycine; Glycyl-L-asparagine; Glycyl-L-aspartate; Glycerol 3-phosphate; Gly-Cys; Glycyl-L-glutamine; Glycyl-L-glutamate; Glycylleucine; Glycyl-L-methionine; Glycylphenylalanine; Glycylproline; Glycyl-L-tyrosine; Guanine; proton; Hydrogen; Water; Hg2+; L-histidine; Hypoxanthine; L-isoleucine; Chicory inulin; potassium; L-lactate; Lactose; L-leucine; L-lysine; Maltose; Maltohexaose; maltotriose; D-Mannose; Melibiose; L-methionine; L-methionyl-L-alanine; magnesium; Mn2+; D-Mannitol; Menaquinone 7; Sodium; Nicotinate; Ammonium; O2; octadecanoate (n-C18:0); Ornithine; Lead; L-phenylalanine; Protoheme; hydrogenphosphate; (R)-Pantothenate; L-proline; Putrescine; Pyridoxal; Raffinose; D-ribose; Riboflavin; Salicin; D-glucitol; L-serine; sulfate; Spermidine; starch, structure 1 (1,6-{7[1,4-Glc], 4[1,4-Glc]}); starch, structure 2 (1,6-{2[1,4-Glc], [1,4-Glc]}); Stachyose; Succinate; Sucrose; Thiamin; L-threonine; Thymidine; Trehalose; L-tryptophan; thiosulfate(2-); tetradecanoate (n-C14:0); L-tyrosine; uracil; L-valine; Xanthine; aldehydo-D-xylose; Xylooligosaccharide, xylotetraose; Zinc.